Path2Models BMID000000142830: Carbon fixation pathways in prokaryotes
Organism: Rickettsia prowazekii str. Breinl
21 reactions and 26 genes.
The model assigns no subsystems; reactions are grouped by the KEGG pathway of their KEGG reaction, so a group may be only a fragment of its pathway. Arrows are two-way because the pipeline did not curate directions.

reaction | equation | compartment | EC | gene rule | PMID
MNXR4958_i: Succinate:CoA ligase (ADP-forming) | ADP + phosphate + succinyl-CoA(5-) ⇌ CoA + succinate(2-) + ATP | intracellular | 6.2.1.4, 6.2.1.5 | H375_1760 or H375_1770 | -
MNXR55430_i: Succinate:(acceptor) oxidoreductase | H(+) + succinate(2-) + FAD ⇌ H(+) + FADH2 + fumarate(2-) | intracellular | 1.3.5.1, 1.3.99.1 | H375_5010 or H375_5020 or H375_5030 or H375_5870 | -
MNXR2338_i: (S)-malate hydro-lyase (fumarate-forming) | H2O + fumarate(2-) ⇌ (S)-malate | intracellular | 4.2.1.2 | H375_8680 | -
MNXR3464_i: (S)-malate:NAD+ oxidoreductase | H(+) + NADH(2-) + oxaloacetate ⇌ NAD(+) + (S)-malate | intracellular | 1.1.1.299, 1.1.1.37, 1.1.1.38 | H375_2330 | -
MNXR14596_i: succinyl-CoA:malate CoA-transferase | succinyl-CoA(5-) + (S)-malate ⇌ (S)-malyl-CoA + succinate(2-) | intracellular | 2.8.3.- | H375_1760 or H375_1770 | -
MNXR2899_i: (S)-3-Hydroxybutanoyl-CoA:NAD+ oxidoreductase | H(+) + NADH(2-) + acetoacetyl-CoA(4-) ⇌ (S)-3-hydroxybutanoyl-CoA(4-) + NAD(+) | intracellular | 1.1.1.157, 1.1.1.211, 1.1.1.35 | H375_560 | -
MNXR1863_i: (S)-3-Hydroxybutanoyl-CoA hydro-lyase | H2O + crotonoyl-CoA(4-) ⇌ (S)-3-hydroxybutanoyl-CoA(4-) | intracellular | 4.2.1.-, 4.2.1.116, 4.2.1.17, 4.2.1.55 | H375_560 | -
MNXR30609_i: isocitrate hydro-lyase (cis-aconitate-forming) | H2O + cis-aconitate(3-) ⇌ isocitrate(3-) | intracellular | 4.2.1.3 | H375_7240 | -
MNXR31729_i: Isocitrate:NADP+ oxidoreductase (decarboxylating) | CO(2) + 2-oxoglutarate + NADPH ⇌ NADP(+) + isocitrate(3-) | intracellular | 1.1.1.42 | H375_3510 | -
MNXR3642_i: 5,10-methylenetetrahydrofolate:NADP+ oxidoreductase | (6R)-5,10-methylenetetrahydrofolate + NADP(+) ⇌ (6R)-5,10-methenyltetrahydrofolate + NADPH | intracellular | 1.5.1.5 | H375_970 | -
MNXR3641_i: 5,10-Methenyltetrahydrofolate 5-hydrolase (decyclizing) | H2O + (6R)-5,10-methenyltetrahydrofolate ⇌ H(+) + 10-formyltetrahydrofolate(2-) | intracellular | 3.5.4.9, 6.3.4.3 | H375_970 | -
MNXR443_i: citrate hydro-lyase (cis-aconitate-forming) | H2O + cis-aconitate(3-) ⇌ citrate | intracellular | 4.2.1.3, 4.2.1.4 | H375_7240 | -
MNXR389_i: acetyl-CoA:oxaloacetate C-acetyltransferase [(pro-S)-carboxymethyl-forming, ADP-phosphorylating] | CoA + citrate + ATP ⇌ acetyl-CoA(4-) + oxaloacetate + ADP + phosphate | intracellular | 2.3.3.8, 4.1.3.6 | H375_6740 | -
MNXR341_i: Acetyl-CoA:acetyl-CoA C-acetyltransferase | CoA + acetoacetyl-CoA(4-) ⇌ 2 acetyl-CoA(4-) | intracellular | 2.3.1.16, 2.3.1.9 | H375_7880 | -
MNXR4502_i: acetyl-CoA:phosphate acetyltransferase | CoA + acetyl phosphate(2-) ⇌ acetyl-CoA(4-) + phosphate | intracellular | 2.3.1.8 | H375_5200 | -
MNXR56605_i: pyruvate:ferredoxin 2-oxidoreductase (CoA-acetylating) | H(+) + CO(2) + reduced ferredoxin + acetyl-CoA(4-) ⇌ CoA + oxidized ferredoxin + pyruvate | intracellular | 1.2.7.-, 1.2.7.1 | H375_1490 or H375_3540 or H375_3550 or H375_7180 or H375_850 | -
MNXR3972_i: 2-oxoglutarate:ferredoxin oxidoreductase (decarboxylating) | 2 H(+) + CO(2) + 2 reduced ferredoxin + succinyl-CoA(5-) ⇌ CoA + 2 oxidized ferredoxin + 2-oxoglutarate | intracellular | 1.2.7.3 | H375_1490 or H375_4430 or H375_4450 or H375_7180 | -
MNXR4389_i: ATP:pyruvate,phosphate phosphotransferase | pyruvate + ATP + phosphate ⇌ H(+) + diphosphate(3-) + AMP + phosphoenolpyruvate | intracellular | 2.7.9.1 | H375_1190 | -
MNXR4384_i: Propanoyl-CoA:carbon-dioxide ligase (ADP-forming) | H(+) + (S)-methylmalonyl-CoA(5-) + ADP + phosphate ⇌ ATP + bicarbonate + propionyl-CoA(4-) | intracellular | 6.4.1.3 | H375_9150 or H375_9160 | -
MNXR390_i: ATP:acetate phosphotransferase | acetyl phosphate(2-) + ADP ⇌ acetate + ATP | intracellular | 2.7.2.1, 2.7.2.15 | H375_5190 | -
MNXR4458_i: 3-Hydroxypropionyl-CoA hydro-lyase | H2O + acryloyl-CoA(4-) ⇌ 3-hydroxypropanoyl-CoA(4-) | intracellular | 4.2.1.116, 4.2.1.17 | H375_560 | -

Genes: H375_1760, H375_1770, H375_8680, H375_7240, H375_2330, H375_560, H375_7880, H375_9150, H375_9160, H375_5200, H375_5190, H375_3510, H375_1190, H375_5010, H375_5020, H375_5030, H375_5870, H375_970, H375_1490, H375_3540, H375_3550, H375_7180, H375_850, H375_6740, H375_4430, H375_4450